A KEGG organism pathway
Organism: Vibrio crassostreae (Prokaryotes > Bacteria > other Gammaproteobacteria > Vibrio) (part 2 of 2)
The steps and any description are KEGG's general ones. This genome's genes are matched to them by orthology.

## Reaction sequence 10
2) Carbamoyl phosphate => N-Carbamoyl-L-aspartate. Carbamoyl phosphate + L-Aspartate <=> Orthophosphate + N-Carbamoyl-L-aspartate (R01397, EC 2.1.3.2). Catalysed by aspartate carbamoyltransferase catalytic subunit: pyrB (IS519_11530), pyrB (IS519_12410); aspartate carbamoyltransferase regulatory subunit: IS519_11525, IS519_12405.
3) N-Carbamoyl-L-aspartate => (S)-Dihydroorotate. (S)-Dihydroorotate + H2O <=> N-Carbamoyl-L-aspartate (R01993, EC 3.5.2.3). Catalysed by dihydroorotase: pyrC (IS519_19005).
4) (S)-Dihydroorotate => Orotate. (S)-Dihydroorotate + Quinone <=> Orotate + Hydroquinone (R01868, EC 1.3.5.2). Catalysed by dihydroorotate dehydrogenase: pyrD (IS519_01585).
5) Orotate + 5-Phospho-alpha-D-ribose 1-diphosphate => Orotidine 5'-phosphate. Orotidine 5'-phosphate + Diphosphate <=> Orotate + 5-Phospho-alpha-D-ribose 1-diphosphate (R01870, EC 2.4.2.10). Catalysed by orotate phosphoribosyltransferase: pyrE (IS519_09625).
6) Orotidine 5'-phosphate => UMP. Orotidine 5'-phosphate <=> UMP + CO2 (R00965, EC 4.1.1.23). Catalysed by orotidine-5'-phosphate decarboxylase: pyrF (IS519_04900).

## Reaction sequence 11
1) UMP <=> UDP. ATP + UMP <=> ADP + UDP (R00158, EC 2.7.4.22). Catalysed by uridylate kinase: pyrH (IS519_14475).
2) UDP <=> UTP. ATP + UDP <=> ADP + UTP (R00156, EC 2.7.4.6). Catalysed by nucleoside-diphosphate kinase: ndk (IS519_07390).
3) UTP => CTP. ATP + UTP + Ammonia <=> ADP + Orthophosphate + CTP (R00571, EC 6.3.4.2). Catalysed by CTP synthase: IS519_13010. Alternatively: ATP + UTP + L-Glutamine + H2O <=> ADP + Orthophosphate + CTP + L-Glutamate (R00573, EC 6.3.4.2). Catalysed by CTP synthase: IS519_13010.
4) CTP <=> CDP. ATP + CDP <=> ADP + CTP (R00570, EC 2.7.4.6). Catalysed by nucleoside-diphosphate kinase: ndk.

## Reaction sequence 12
1) L-Aspartate => Iminoaspartate. L-Aspartate + Oxygen <=> Iminoaspartate + Hydrogen peroxide (R00481, EC 1.4.3.16). Catalysed by L-aspartate oxidase: nadB (IS519_12930).
2) Iminoaspartate => Quinolinate. Quinolinate + 2 H2O + Orthophosphate <=> Iminoaspartate + Glycerone phosphate (R04292, EC 2.5.1.72). Catalysed by quinolinate synthase: nadA (IS519_16280).
3) Quinolinate => Nicotinate D-ribonucleotide. Nicotinate D-ribonucleotide + Diphosphate + CO2 <=> Quinolinate + 5-Phospho-alpha-D-ribose 1-diphosphate (R03348, EC 2.4.2.19). Catalysed by nicotinate-nucleotide pyrophosphorylase (carboxylating): nadC (IS519_13270).
4) Nicotinate D-ribonucleotide => Deamino-NAD+. ATP + Nicotinate D-ribonucleotide <=> Diphosphate + Deamino-NAD+ (R03005, EC 2.7.7.18). Catalysed by nicotinate-nucleotide adenylyltransferase: IS519_19025.
5) Deamino-NAD+ => NAD+. ATP + Deamino-NAD+ + Ammonia <=> AMP + Diphosphate + NAD+ (R00189, EC 6.3.1.5). Catalysed by NAD+ synthase: nadE (IS519_19020).

## Reaction sequence 13
1) Pantothenate => D-4'-Phosphopantothenate. ATP + Pantothenate <=> ADP + D-4'-Phosphopantothenate (R03018, EC 2.7.1.33). Catalysed by type I pantothenate kinase: IS519_11300.
2) D-4'-Phosphopantothenate => (R)-4'-Phosphopantothenoyl-L-cysteine. CTP + D-4'-Phosphopantothenate + L-Cysteine <=> CMP + Diphosphate + (R)-4'-Phosphopantothenoyl-L-cysteine (R04231, EC 6.3.2.5). Catalysed by phosphopantothenoylcysteine decarboxylase / phosphopantothenate---cysteine ligase: coaBC (IS519_09610).
3) (R)-4'-Phosphopantothenoyl-L-cysteine => Pantetheine 4'-phosphate. (R)-4'-Phosphopantothenoyl-L-cysteine <=> Pantetheine 4'-phosphate + CO2 (R03269, EC 4.1.1.36). Catalysed by phosphopantothenoylcysteine decarboxylase / phosphopantothenate---cysteine ligase: coaBC.
4) Pantetheine 4'-phosphate => Dephospho-CoA. ATP + Pantetheine 4'-phosphate <=> Diphosphate + Dephospho-CoA (R03035, EC 2.7.7.3). Catalysed by pantetheine-phosphate adenylyltransferase: coaD (IS519_09565).
5) Dephospho-CoA => CoA. ATP + Dephospho-CoA <=> ADP + CoA (R00130, EC 2.7.1.24). Catalysed by dephospho-CoA kinase: coaE (IS519_13245).

## Reaction sequence 14
1) Pimeloyl-[acyl-carrier protein] => 8-Amino-7-oxononanoate. Pimeloyl-[acyl-carrier protein] + L-Alanine <=> 8-Amino-7-oxononanoate + Acyl-carrier protein + CO2 (R10124, EC 2.3.1.47). Catalysed by 8-amino-7-oxononanoate synthase: bioF (IS519_04830).
2) New starting compound: Pimeloyl-CoA => 8-Amino-7-oxononanoate. Pimeloyl-CoA + L-Alanine <=> 8-Amino-7-oxononanoate + CoA + CO2 (R03210, EC 2.3.1.47). Catalysed by 8-amino-7-oxononanoate synthase: bioF.
3) 8-Amino-7-oxononanoate => 7,8-Diaminononanoate. S-Adenosyl-L-methionine + 8-Amino-7-oxononanoate <=> S-Adenosyl-4-methylthio-2-oxobutanoate + 7,8-Diaminononanoate (R03231, EC 2.6.1.62). Catalysed by adenosylmethionine---8-amino-7-oxononanoate aminotransferase: bioA (IS519_04840).
4) 7,8-Diaminononanoate => Dethiobiotin. ATP + 7,8-Diaminononanoate + CO2 <=> ADP + Orthophosphate + Dethiobiotin (R03182, EC 6.3.3.3). Catalysed by dethiobiotin synthetase: bioD (IS519_04820).
5) Dethiobiotin => Biotin. Dethiobiotin + Sulfur donor + 2 S-Adenosyl-L-methionine + 2 e- + 2 H+ <=> Biotin + 2 L-Methionine + 2 5'-Deoxyadenosine (R01078, EC 2.8.1.6). Catalysed by biotin synthase: bioB (IS519_04835).

## Reaction sequence 15
1) GTP => (8S)-3',8-Cyclo-7,8-dihydroguanosine 5'-triphosphate. GTP + S-Adenosyl-L-methionine + Reduced acceptor <=> (8S)-3',8-Cyclo-7,8-dihydroguanosine 5'-triphosphate + 5'-Deoxyadenosine + L-Methionine + Acceptor (R09394, EC 4.1.99.22). Catalysed by GTP 3',8-cyclase: moaA (IS519_15605).
2) (8S)-3',8-Cyclo-7,8-dihydroguanosine 5'-triphosphate => Precursor Z. (8S)-3',8-Cyclo-7,8-dihydroguanosine 5'-triphosphate + H2O <=> Precursor Z + Diphosphate (R11372, EC 4.6.1.17). Catalysed by cyclic pyranopterin monophosphate synthase: moaC (IS519_15615).
3) Precursor Z => Molybdopterin. Precursor Z + 2 Thiocarboxy-[sulfur-carrier protein] <=> Molybdopterin + 2 Sulfur-carrier protein (R09395, EC 2.8.1.12). Catalysed by molybdopterin synthase catalytic subunit: moaE (IS519_15625).
4) Molybdopterin => Adenylated molybdopterin. ATP + Molybdopterin <=> Diphosphate + Adenylated molybdopterin (R09726, EC 2.7.7.75). Catalysed by molybdopterin adenylyltransferase: moaB (IS519_15610).
5) Adenylated molybdopterin => Molybdoenzyme molybdenum cofactor. Adenylated molybdopterin + Molybdate <=> Molybdoenzyme molybdenum cofactor + AMP + H2O (R09735, EC 2.10.1.1). Catalysed by molybdopterin molybdotransferase: IS519_02035, moeA (IS519_19945).

## Reaction sequence 16
1) IMP => N6-(1,2-Dicarboxyethyl)-AMP. GTP + IMP + L-Aspartate <=> GDP + Orthophosphate + N6-(1,2-Dicarboxyethyl)-AMP (R01135, EC 6.3.4.4). Catalysed by adenylosuccinate synthase: IS519_02755, IS519_08990.
2) N6-(1,2-Dicarboxyethyl)-AMP => AMP. N6-(1,2-Dicarboxyethyl)-AMP <=> Fumarate + AMP (R01083, EC 4.3.2.2). Catalysed by adenylosuccinate lyase: purB (IS519_04805).
3) AMP => ADP. ATP + AMP <=> 2 ADP (R00127, EC 2.7.4.3). Catalysed by adenylate kinase: adk (IS519_14905).
4) ADP => ATP. ATP + NDP <=> ADP + Nucleoside triphosphate (R00331, EC 2.7.4.6). Catalysed by nucleoside-diphosphate kinase: ndk.

## Reaction sequence 17
1) Tetrahydrofolate => 5,10-Methylenetetrahydrofolate. 5,10-Methylenetetrahydrofolate + Glycine + H2O <=> Tetrahydrofolate + L-Serine (R00945, EC 2.1.2.1). Catalysed by glycine hydroxymethyltransferase: IS519_14350, IS519_20810.
2) 5,10-Methylenetetrahydrofolate <=> 5,10-Methenyltetrahydrofolate. 5,10-Methylenetetrahydrofolate + NADP+ <=> 5,10-Methenyltetrahydrofolate + NADPH (R01220, EC 1.5.1.5). Catalysed by methylenetetrahydrofolate dehydrogenase (NADP+) / methenyltetrahydrofolate cyclohydrolase: folD (IS519_15180).
3) 5,10-Methenyltetrahydrofolate <=> 10-Formyltetrahydrofolate. 5,10-Methenyltetrahydrofolate + H2O <=> 10-Formyltetrahydrofolate + H+ (R01655, EC 3.5.4.9). Catalysed by methylenetetrahydrofolate dehydrogenase (NADP+) / methenyltetrahydrofolate cyclohydrolase: folD.
4) 10-Formyltetrahydrofolate => Tetrahydrofolate. Tetrahydrofolate + Formate + ATP <=> ADP + Orthophosphate + 10-Formyltetrahydrofolate (R00943, EC 6.3.4.3). Catalysed by formate--tetrahydrofolate ligase: IS519_20855.

## Reaction sequence 18
1) Octanoyl-[acp] => [Lipoyl-carrier protein E2]-N6-octanoyl-L-lysine. Octanoyl-[acp] + Lipoyl-carrier protein E2 <=> [Lipoyl-carrier protein E2]-N6-octanoyl-L-lysine + Acyl-carrier protein (R12427, EC 2.3.1.181). Catalysed by lipoyl(octanoyl) transferase: lipB (IS519_06730).
2) [Lipoyl-carrier protein E2]-N6-octanoyl-L-lysine => Enzyme N6-(dihydrolipoyl)lysine. [Lipoyl-carrier protein E2]-N6-octanoyl-L-lysine + [Fe-S] cluster scaffold protein carrying a [4Fe-4S]2+ cluster + 2 S-Adenosyl-L-methionine + 2 Reduced [2Fe-2S] ferredoxin + 8 H+ <=> Enzyme N6-(dihydrolipoyl)lysine + [Fe-S] cluster scaffold protein + 2 Hydrogen sulfide + 4 Fe2+ + 2 L-Methionine + 2 5'-Deoxyadenosine + 2 Oxidized [2Fe-2S] ferredoxin (R12423, EC 2.8.1.8). Catalysed by lipoyl synthase: lipA (IS519_06735).
3) From the substrate of step 1: Octanoyl-[acp] => [Glycine cleavage system H]-N6-octanoyl-L-lysine. Octanoyl-[acp] + Glycine cleavage system H <=> [Glycine cleavage system H]-N6-octanoyl-L-lysine + Acyl-carrier protein (R12428, EC 2.3.1.181). Catalysed by lipoyl(octanoyl) transferase: lipB.
4) [Glycine cleavage system H]-N6-octanoyl-L-lysine => Dihydrolipoylprotein. [Glycine cleavage system H]-N6-octanoyl-L-lysine + [Fe-S] cluster scaffold protein carrying a [4Fe-4S]2+ cluster + 2 S-Adenosyl-L-methionine + 2 Reduced [2Fe-2S] ferredoxin + 8 H+ <=> Dihydrolipoylprotein + [Fe-S] cluster scaffold protein + 2 Hydrogen sulfide + 4 Fe2+ + 2 L-Methionine + 2 5'-Deoxyadenosine + 2 Oxidized [2Fe-2S] ferredoxin (R12424, EC 2.8.1.8). Catalysed by lipoyl synthase: lipA.

## Reaction sequence 19
1) L-Glutamate => gamma-L-Glutamyl-L-cysteine. ATP + L-Glutamate + L-Cysteine <=> ADP + Orthophosphate + gamma-L-Glutamyl-L-cysteine (R00894, EC 6.3.2.2). Catalysed by glutamate---cysteine ligase: IS519_13185.
2) gamma-L-Glutamyl-L-cysteine => Glutathione. ATP + gamma-L-Glutamyl-L-cysteine + Glycine <=> ADP + Orthophosphate + Glutathione (R00497, EC 6.3.2.3). Catalysed by glutathione synthase: gshB (IS519_12795), IS519_16605.

## Reaction sequence 20 (genes listed for only part of it)
1) Malonyl-[acyl-carrier protein] => Malonyl-[acp] methyl ester. S-Adenosyl-L-methionine + Malonyl-[acyl-carrier protein] <=> S-Adenosyl-L-homocysteine + Malonyl-[acp] methyl ester (R09543, EC 2.1.1.197). Catalysed by malonyl-CoA O-methyltransferase: bioC (IS519_04825).
2) Malonyl-[acp] methyl ester => 3-Ketoglutaryl-[acp] methyl ester. Malonyl-[acp] methyl ester + Malonyl-[acyl-carrier protein] <=> 3-Ketoglutaryl-[acp] methyl ester + CO2 + Acyl-carrier protein (R10115, EC 2.3.1.179, 2.3.1.41). Catalysed by 3-oxoacyl-[acyl-carrier-protein] synthase I: IS519_06400, fabB (IS519_15225); 3-oxoacyl-[acyl-carrier-protein] synthase II: IS519_06415, fabF (IS519_15805).
3) 3-Ketoglutaryl-[acp] methyl ester => 3-Hydroxyglutaryl-[acp] methyl ester. 3-Ketoglutaryl-[acp] methyl ester + NADPH + H+ <=> 3-Hydroxyglutaryl-[acp] methyl ester + NADP+ (R10116, EC 1.1.1.100). Catalysed by 3-oxoacyl-[acyl-carrier protein] reductase: IS519_00795, fabG (IS519_06410), fabG (IS519_15795).
4) 3-Hydroxyglutaryl-[acp] methyl ester => Enoylglutaryl-[acp] methyl ester. 3-Hydroxyglutaryl-[acp] methyl ester <=> Enoylglutaryl-[acp] methyl ester + H2O (R10117, EC 4.2.1.59). Catalysed by 3-hydroxyacyl-[acyl-carrier-protein] dehydratase: fabZ (IS519_14520).
5) Enoylglutaryl-[acp] methyl ester => Glutaryl-[acp] methyl ester. Reaction R10118. No gene is listed for this step.
6) Glutaryl-[acp] methyl ester => 3-Ketopimeloyl-[acp] methyl ester. Glutaryl-[acp] methyl ester + Malonyl-[acyl-carrier protein] <=> 3-Ketopimeloyl-[acp] methyl ester + CO2 + Acyl-carrier protein (R10119, EC 2.3.1.179, 2.3.1.41). Catalysed by 3-oxoacyl-[acyl-carrier-protein] synthase I: IS519_06400, fabB; 3-oxoacyl-[acyl-carrier-protein] synthase II: IS519_06415, fabF.
7) 3-Ketopimeloyl-[acp] methyl ester => 3-Hydroxypimeloyl-[acp] methyl ester. 3-Ketopimeloyl-[acp] methyl ester + NADPH + H+ <=> 3-Hydroxypimeloyl-[acp] methyl ester + NADP+ (R10120, EC 1.1.1.100). Catalysed by 3-oxoacyl-[acyl-carrier protein] reductase: IS519_00795, fabG.
8) 3-Hydroxypimeloyl-[acp] methyl ester => Enoylpimeloyl-[acp] methyl ester. 3-Hydroxypimeloyl-[acp] methyl ester <=> Enoylpimeloyl-[acp] methyl ester + H2O (R10121, EC 4.2.1.59). Catalysed by 3-hydroxyacyl-[acyl-carrier-protein] dehydratase: fabZ.
9) Enoylpimeloyl-[acp] methyl ester => Pimeloyl-[acyl-carrier protein] methyl ester. Reaction R10122. No gene is listed for this step.
10) Pimeloyl-[acyl-carrier protein] methyl ester => Pimeloyl-[acyl-carrier protein]. Pimeloyl-[acyl-carrier protein] methyl ester + H2O <=> Pimeloyl-[acyl-carrier protein] + Methanol (R09725, EC 3.1.1.85). Catalysed by pimeloyl-[acyl-carrier protein] methyl ester esterase: bioH (IS519_09700).

## Reaction sequence 21 (genes listed for only part of it)
1) L-Glutamyl-tRNA(Glu) => (S)-4-Amino-5-oxopentanoate. Reaction R04109 (hemA), as in step 2 of reaction sequence 1.
2) (S)-4-Amino-5-oxopentanoate => 5-Aminolevulinate. Reaction R02272 (hemL), as in step 3 of reaction sequence 1.
3) 5-Aminolevulinate => Porphobilinogen. Reaction R00036 (hemB), as in step 4 of reaction sequence 1.
4) Porphobilinogen => Hydroxymethylbilane. Reaction R00084 (hemC), as in step 5 of reaction sequence 1.
5) Hydroxymethylbilane => Uroporphyrinogen III. Reaction R03165 (IS519_10845), as in step 6 of reaction sequence 1.
6) Uroporphyrinogen III => Precorrin 2. 2 S-Adenosyl-L-methionine + Uroporphyrinogen III <=> 2 S-Adenosyl-L-homocysteine + Precorrin 2 (R03194, EC 2.1.1.107). Catalysed by uroporphyrin-III C-methyltransferase: cobA (IS519_13080), cobA (IS519_22015); uroporphyrin-III C-methyltransferase: IS519_10840.
7) Precorrin 2 => Sirohydrochlorin. Precorrin 2 + NAD+ <=> Sirohydrochlorin + NADH + H+ (R03947, EC 1.3.1.76). Catalysed by precorrin-2 dehydrogenase: IS519_01495.
8) Sirohydrochlorin => Siroheme. Reaction R02864. No gene is listed for this step.

## Reaction sequence 22 (genes listed for only part of it)
1) L-Valine <=> 3-Methyl-2-oxobutanoic acid. L-Valine + 2-Oxoglutarate <=> 3-Methyl-2-oxobutanoic acid + L-Glutamate (R01214, EC 2.6.1.42). Catalysed by branched-chain amino acid aminotransferase: IS519_10340.
2) 3-Methyl-2-oxobutanoic acid => 2-Dehydropantoate. 5,10-Methylenetetrahydrofolate + 3-Methyl-2-oxobutanoic acid + H2O <=> Tetrahydrofolate + 2-Dehydropantoate (R01226, EC 2.1.2.11). Catalysed by 3-methyl-2-oxobutanoate hydroxymethyltransferase: panB (IS519_13335).
3) 2-Dehydropantoate => (R)-Pantoate. (R)-Pantoate + NADP+ <=> 2-Dehydropantoate + NADPH + H+ (R02472, EC 1.1.1.169). Catalysed by 2-dehydropantoate 2-reductase: panE (IS519_06845).
4) New starting compound: L-Aspartate => beta-Alanine. Reaction R00489. No gene is listed for this step.
5) (R)-Pantoate + beta-Alanine => Pantothenate. ATP + (R)-Pantoate + beta-Alanine <=> AMP + Diphosphate + Pantothenate (R02473, EC 6.3.2.1). Catalysed by pantoate--beta-alanine ligase: panC (IS519_13330).

## Further reactions
  Hydrogenobyrinate a,c diamide => Cob(II)yrinate a,c diamide. Hydrogenobyrinate a,c diamide + Cobalt ion + ATP + H2O <=> Cob(II)yrinate a,c diamide + Orthophosphate + ADP + H+ (R05227, EC 6.6.1.2). Catalysed by cobaltochelatase CobS: IS519_18940; cobaltochelatase CobT: IS519_18935.
  Coproporphyrin III => Fe-coproporphyrin III. Fe-coproporphyrin III + 2 H+ <=> Coproporphyrin III + Fe2+ (R11329, EC 4.99.1.9). Catalysed by protoporphyrin/coproporphyrin ferrochelatase: hemH.
  D-Fructose 6-phosphate => D-Mannose 6-phosphate. D-Mannose 6-phosphate <=> D-Fructose 6-phosphate (R00772, EC 5.3.1.8). Catalysed by mannose-6-phosphate isomerase: manA (IS519_20690), manA (IS519_24490), manA (IS519_25190).
  D-Glucose 1-phosphate => UDP-glucose. UTP + D-Glucose 1-phosphate <=> Diphosphate + UDP-glucose (R00289, EC 2.7.7.9). Catalysed by UTP--glucose-1-phosphate uridylyltransferase: galU (IS519_08705).
  UDP-glucose => UDP-glucuronate. UDP-glucose + H2O + 2 NAD+ <=> UDP-glucuronate + 2 NADH + 2 H+ (R00286, EC 1.1.1.22). Catalysed by UDPglucose 6-dehydrogenase: IS519_09400, IS519_09490.
  L-Gulonate => L-Gulono-1,4-lactone. L-Gulono-1,4-lactone + H2O <=> L-Gulonate (R02933, EC 3.1.1.17). Catalysed by gluconolactonase: IS519_05275.
  8-Amino-7-(carboxyamino)nonanoate => Dethiobiotin. 8-Amino-7-(carboxyamino)nonanoate + ATP <=> Dethiobiotin + ADP + Orthophosphate (R12934, EC 6.3.3.3). Catalysed by dethiobiotin synthetase: bioD.
  Chorismate => 4-Amino-4-deoxychorismate. Chorismate + L-Glutamine <=> 4-Amino-4-deoxychorismate + L-Glutamate (R01716, EC 2.6.1.85). Catalysed by para-aminobenzoate synthetase component II: IS519_11835; para-aminobenzoate synthetase component I: pabB (IS519_03910).
  4-Amino-4-deoxychorismate => 4-Aminobenzoate. 4-Amino-4-deoxychorismate <=> 4-Aminobenzoate + Pyruvate (R05553, EC 4.1.3.38). Catalysed by 4-amino-4-deoxychorismate lyase: pabC (IS519_15810).
  Phylloquinone => Phylloquinol. Phylloquinone + NADH + H+ <=> Phylloquinol + NAD+ (R03816, EC 1.6.5.2). Catalysed by NAD(P)H dehydrogenase (quinone): IS519_08000, wrbA (IS519_14650).
  Heme => Heme O. Heme + H2O + trans,trans-Farnesyl diphosphate <=> Heme O + Diphosphate (R07411, EC 2.5.1.141). Catalysed by heme o synthase: cyoE (IS519_05145), IS519_23350.
  Heme O => Heme A. Heme O + H2O + 2 Acceptor <=> Heme A + 2 Reduced acceptor (R07412, EC 1.17.99.9). Catalysed by heme a synthase: IS519_23355.
  GTP => 7,8-Dihydroneopterin 3'-triphosphate. GTP + H2O <=> 7,8-Dihydroneopterin 3'-triphosphate + Formate (R00424, EC 3.5.4.16). Catalysed by GTP cyclohydrolase IA: folE.
  4-Methyl-5-(2-phosphooxyethyl)thiazole + 4-Amino-5-hydroxymethyl-2-methylpyrimidine diphosphate => Thiamin monophosphate. 4-Amino-5-hydroxymethyl-2-methylpyrimidine diphosphate + 4-Methyl-5-(2-phosphooxyethyl)thiazole <=> Diphosphate + Thiamin monophosphate (R03223, EC 2.5.1.3). Catalysed by thiamine-phosphate pyrophosphorylase: IS519_10640, thiE.
  Menaquinone => Menaquinol. Menaquinone + H+ + NADH <=> Menaquinol + NAD+ (R02964, EC 1.6.5.2). Catalysed by NAD(P)H dehydrogenase (quinone): IS519_08000, wrbA.
  NAD+ => NADP+. ATP + NAD+ <=> ADP + NADP+ (R00104, EC 2.7.1.23). Catalysed by NAD+ kinase: nadK (IS519_07025).
  Dihydrofolate <=> Folate. Dihydrofolate + NAD+ <=> Folate + NADH + H+ (R02235, EC 1.5.1.3). Catalysed by dihydrofolate reductase: folA.
  Folate => Tetrahydrofolate. Tetrahydrofolate + 2 NAD+ <=> Folate + 2 NADH + 2 H+ (R00937, EC 1.5.1.3). Catalysed by dihydrofolate reductase: folA.
  Tetrahydrofolate <=> THF-L-glutamate. ATP + Tetrahydrofolate + L-Glutamate <=> ADP + Orthophosphate + THF-L-glutamate (R00942, EC 6.3.2.17). Catalysed by dihydrofolate synthase / folylpolyglutamate synthase: folC.
  Folate => Tetrahydrofolate. Tetrahydrofolate + 2 NADP+ <=> Folate + 2 NADPH + 2 H+ (R00940, EC 1.5.1.3). Catalysed by dihydrofolate reductase: folA.
  Dihydrofolate <=> Folate. Dihydrofolate + NADP+ <=> Folate + NADPH + H+ (R02236, EC 1.5.1.3). Catalysed by dihydrofolate reductase: folA.
  UDP-glucuronate <=> UDP-D-galacturonate (R01385, EC 5.1.3.6). Catalysed by UDP-glucuronate 4-epimerase: IS519_09395, IS519_09580.
  Thiamine => 5-(2-Hydroxyethyl)-4-methylthiazole + 4-Amino-5-hydroxymethyl-2-methylpyrimidine. Thiamine + H2O <=> 4-Amino-5-hydroxymethyl-2-methylpyrimidine + 5-(2-Hydroxyethyl)-4-methylthiazole + H+ (R02133, EC 3.5.99.2). Catalysed by thiaminase (transcriptional activator TenA): tenA (IS519_19700).
  4-Amino-5-hydroxymethyl-2-methylpyrimidine => 4-Amino-2-methyl-5-(phosphooxymethyl)pyrimidine. ATP + 4-Amino-5-hydroxymethyl-2-methylpyrimidine <=> ADP + 4-Amino-2-methyl-5-(phosphooxymethyl)pyrimidine (R03471, EC 2.7.1.49). Catalysed by hydroxymethylpyrimidine/phosphomethylpyrimidine kinase: thiD.
  5-(2-Hydroxyethyl)-4-methylthiazole => 4-Methyl-5-(2-phosphooxyethyl)thiazole. ATP + 5-(2-Hydroxyethyl)-4-methylthiazole <=> ADP + 4-Methyl-5-(2-phosphooxyethyl)thiazole (R04448, EC 2.7.1.50). Catalysed by hydroxyethylthiazole kinase: thiM (IS519_19705).
  Enzyme N6-(dihydrolipoyl)lysine <=> Enzyme N6-(lipoyl)lysine. Enzyme N6-(dihydrolipoyl)lysine + NAD+ <=> Enzyme N6-(lipoyl)lysine + NADH + H+ (R07618, EC 1.8.1.4). Catalysed by dihydrolipoyl dehydrogenase: IS519_11750, lpdA (IS519_13295).
  Pyridoxal <=> Pyridoxal phosphate. ATP + Pyridoxal <=> ADP + Pyridoxal phosphate (R00174, EC 2.7.1.35). Catalysed by pyridoxine kinase: pdxY (IS519_21130).
  L-Methionine => S-Adenosyl-L-methionine. Orthophosphate + Diphosphate + S-Adenosyl-L-methionine <=> ATP + L-Methionine + H2O (R00177, EC 2.5.1.6). Catalysed by S-adenosylmethionine synthetase: metK (IS519_12820).
  Cob(I)alamin => Cobamide coenzyme. ATP + Cob(I)alamin <=> Triphosphate + Cobamide coenzyme (R01492, EC 2.5.1.17). Catalysed by cob(I)alamin adenosyltransferase: cobO.
  Pyridoxine <=> Pyridoxine phosphate. ATP + Pyridoxine <=> ADP + Pyridoxine phosphate (R01909, EC 2.7.1.35). Catalysed by pyridoxine kinase: pdxY.
  3-(4-Hydroxyphenyl)pyruvate => Homogentisate. 3-(4-Hydroxyphenyl)pyruvate + Oxygen <=> Homogentisate + CO2 (R02521, EC 1.13.11.27). Catalysed by 4-hydroxyphenylpyruvate dioxygenase: hppD (IS519_17420).
  L-Cysteine => [Enzyme]-S-sulfanylcysteine. [Enzyme]-cysteine + L-Cysteine <=> [Enzyme]-S-sulfanylcysteine + L-Alanine (R07460, EC 2.8.1.7). Catalysed by cysteine desulfurase: IS519_07430.
  Reduced FMN => Dimethylbenzimidazole. Reduced FMN + Oxygen <=> Dimethylbenzimidazole + D-Erythrose 4-phosphate + H2O (R09083, EC 1.13.11.79). Catalysed by 5,6-dimethylbenzimidazole synthase: bluB (IS519_19340).
  7,8-Dihydrobiopterin => Tetrahydrobiopterin. Tetrahydrobiopterin + NADP+ <=> 7,8-Dihydrobiopterin + NADPH + H+ (R11765, EC 1.5.1.3). Catalysed by dihydrofolate reductase: folA.
  THF-polyglutamate <=> THF-polyglutamate. ATP + THF-polyglutamate(n) + L-Glutamate <=> ADP + Orthophosphate + THF-polyglutamate(n+1) (R04241, EC 6.3.2.17). Catalysed by dihydrofolate synthase / folylpolyglutamate synthase: folC.

## Other genes on the map
  IS519_13785: SCP2 domain-containing protein [K24843]

This pathway is Biosynthesis of cofactors - Vibrio crassostreae.
KEGG pathway vcra01240

## Modules complete in this genome
  Riboflavin biosynthesis, plants and bacteria, GTP => riboflavin/FMN/FAD (M00125)
  Tetrahydrofolate biosynthesis, GTP => THF (M00126)
  Thiamine biosynthesis, prokaryotes, AIR (+ DXP/tyrosine) => TMP/TPP (M00127)
  Adenine ribonucleotide biosynthesis, IMP => ADP,ATP (M00049)
  De novo pyrimidine biosynthesis, glutamine (+ PRPP) => UMP (M00051)
  Pyrimidine ribonucleotide biosynthesis, UMP => UDP/UTP,CDP/CTP (M00052)
  C1-unit interconversion, prokaryotes (M00140)
  NAD biosynthesis, aspartate => quinolinate => NAD (M00115)
  Menaquinone biosynthesis, chorismate (+ polyprenyl-PP) => menaquinol (M00116)
  Ubiquinone biosynthesis, prokaryotes, chorismate (+ polyprenyl-PP) => ubiquinol (M00117)
  Glutathione biosynthesis, glutamate => glutathione (M00118)
  Coenzyme A biosynthesis, pantothenate => CoA (M00120)
  Heme biosynthesis, plants and bacteria, glutamate => heme (M00121)
  Cobalamin biosynthesis, cobyrinate a,c-diamide => cobalamin (M00122)
  Biotin biosynthesis, pimeloyl-ACP/CoA => biotin (M00123)
  Pyridoxal phosphate biosynthesis, erythrose-4P => pyridoxal-P (M00124)
  Lipoic acid biosynthesis, plants and bacteria, octanoyl-ACP => dihydrolipoyl-E2/H (M00881)
  Molybdenum cofactor biosynthesis, GTP => molybdenum cofactor (M00880)
  Ubiquinone biosynthesis, O2-independent, prokaryotes, chorismate (+ polyprenyl-PP) => ubiquinol (M00989)
